Propanoate metabolism in Escherichia coli H30
Subsystem of AGORA2 Escherichia coli H30, a genome-scale metabolic model of Escherichia coli H30, version 2.01. It holds 18 reactions and 33 genes.

reaction | equation | compartment | EC | gene rule | PMID
2HBO: 2-Hydroxybutyrate:NAD+ Oxidoreductase | 2-Hydroxybutyrate + NAD+ <=> 2-Oxobutanoate + H+ + NADH | cytosol | 1.1.1.27 | ECH30_RS0116875 | -
OBTFL: 2-Oxobutanoate formate lyase | 2-Oxobutanoate + CoA => Formate + Propanoyl-CoA | cytosol | 2.3.1.54 | (ECH30_RS0107320 or ECH30_RS0114665 or ECH30_RS0119410) or ECH30_RS0119410 | -
MCITS: 2-Methylcitrate Synthase | H2O + Oxaloacetate + Propanoyl-CoA => 2-methylcitrate(3-) + CoA + H+ | cytosol | 2.3.3.5 | (ECH30_RS0110415 or WP_001285914.1) or ECH30_RS0114355 | -
MCITD: 2-methylcitrate dehydratase | 2-methylcitrate(3-) => (Z)-but-2-ene-1,2,3-tricarboxylate + H2O | cytosol | 4.2.1.79 | ECH30_RS0110410 or WP_001275870.1 | -
MICITD: 2-methylisocitrate dehydratase | (Z)-but-2-ene-1,2,3-tricarboxylate + H2O => (2S,3R)-3-hydroxybutane-1,2,3-tricarboxylate | cytosol | 4.2.1.99 | - | -
MCITL2: methylisocitrate lyase | (2S,3R)-3-hydroxybutane-1,2,3-tricarboxylate <=> Pyruvate + Succinate | cytosol | 4.1.3.30 | ECH30_RS0110420 or WP_000052201.1 | -
MALCOAPYRCT: Malonyl CoA pyruvate carboxytransferase | Malonyl-CoA + Pyruvate <=> Acetyl-CoA + Oxaloacetate | cytosol | - | ECH30_RS0113035 | -
PYRCT: S 2 Methyl 3 oxopropanoyl CoA pyruvate carboxyltransferase | (S)-methylmalonyl-CoA(5-) + Pyruvate <=> Oxaloacetate + Propanoyl-CoA | cytosol | - | ECH30_RS0113035 | -
PPCOACAT: Propanoyl-CoA:acetyl-CoA C-acyltransferase | choloyl-CoA(4-) + Propanoyl-CoA <=> 3alpha,7alpha,12alpha-trihydroxy-24-oxo-5beta-cholestan-26-oyl-CoA(4-) + CoA | cytosol | - | WP_001301800.1 or ECH30_RS0110370 | -
PTA2: Phosphate acetyltransferase | phosphate + Propanoyl-CoA => CoA + Propanoyl phosphate | cytosol | 2.3.1.8 | WP_000582946.1 or WP_000086716.1 or ECH30_RS0123545 | -
PPAKr: Propionate kinase | ADP + Propanoyl phosphate <=> ATP + Propionate | cytosol | 2.7.2.1 | (WP_000095707.1 or ECH30_RS0119405 or ECH30_RS0123550) or (WP_001301837.1 or ECH30_RS0119405) or (ECH30_RS0119405 or WP_001301837.1) | -
ACCOAL: Acetate Coenzyme A Ligase (ADP-Forming) | ATP + CoA + Propionate => ADP + phosphate + Propanoyl-CoA | cytosol | 6.2.1.13 | (WP_000078217.1 or ECH30_RS0113925) and (WP_000010271.1 or ECH30_RS0110405) | -
ACS2: Acetyl Coenzyme A Synthase (Propionate) | ATP + CoA + Propionate => AMP + Propanoyl-CoA + Diphosphate | cytosol | 6.2.1.17 | ECH30_RS0110405 or WP_000010271.1 | -
3HPPD: 3-Hydroxypropionate Dehydrogenase | 3-hydroxypropionate + NAD+ <=> H+ + 3-oxopropanoate + NADH | cytosol | 1.1.1.59 | ECH30_RS0126110 | -
MMSAD5: 3-Oxopropanoate:NADP+ oxidoreductase (decarboxylating, CoA-acetylating) | CoA + 3-oxopropanoate + NADP+ <=> H+ + Malonyl-CoA + NADPH | cytosol | - | WP_000799956.1 or ECH30_RS0117940 | -
AACOAT: Acetoacetyl Coenzyme A:Acetate Coa-Transferase | Acetoacetate + ATP + CoA => Acetoacetyl-CoA + AMP + Diphosphate | cytosol | 6.2.1.16 | (WP_032102015.1 or ECH30_RS0102620) and unknown gene | -
BFAPT: ATP:branched-chain-fatty-acid 1-phosphotransferase | ATP + H+ + Isobutyrate, 2-Methylpropanoate <=> 2-Methylpropanoyl phosphate + ADP | cytosol | - | WP_001290322.1 | -
MMM2r: Methylmalonyl-CoA mutase | Succinyl-CoA <=> (R)-methylmalonyl-CoA(5-) | cytosol | 5.4.99.2 | WP_000064252.1 or ECH30_RS0120405 | -

Genes: ECH30_RS0116875, ECH30_RS0126110, WP_032102015.1, ECH30_RS0102620, WP_000078217.1, ECH30_RS0113925, WP_000010271.1, ECH30_RS0110405, WP_001290322.1, ECH30_RS0113035, ECH30_RS0110410, WP_001275870.1, ECH30_RS0110420, WP_000052201.1, ECH30_RS0110415, WP_001285914.1, ECH30_RS0114355, WP_000064252.1, ECH30_RS0120405, WP_000799956.1, ECH30_RS0117940, ECH30_RS0107320, ECH30_RS0114665, ECH30_RS0119410, WP_000095707.1, ECH30_RS0119405, ECH30_RS0123550, WP_001301837.1, WP_001301800.1, ECH30_RS0110370, WP_000582946.1, WP_000086716.1, ECH30_RS0123545